AGORA2 Acinetobacter baumannii Naval 78: Fatty acid oxidation
Organism: Acinetobacter baumannii Naval 78
8 reactions and 11 genes.

1. acetyl-CoA C-acyltransferase (butanoyl-CoA) (r), EC 2.3.1.16
   Acetyl-CoA + Butanoyl-CoA ⇌ 3-Oxohexanoyl-CoA + Coenzyme A  (cytosol)
   Genes: (ACINNAV78_RS17935 or ACINNAV78_RS11960 or ACINNAV78_RS15370 or ACINNAV78_RS14000 or ACINNAV78_RS14045) or (ACINNAV78_RS14045 or ACINNAV78_RS11960 or ACINNAV78_RS05215 or ACINNAV78_RS15370 or ACINNAV78_RS22990 or ACINNAV78_RS14000 or ACINNAV78_RS17935 or ACINNAV78_RS05410)
   MetaNetX MNXR343

2. acetyl-CoA C-acyltransferase (hexanoyl-CoA) (r), EC 2.3.1.16
   Acetyl-CoA + Hexanoyl-CoA (n-C6:0CoA) ⇌ 3-Oxooctanoyl-CoA + Coenzyme A  (cytosol)
   Genes: ACINNAV78_RS14000 or ACINNAV78_RS15370 or ACINNAV78_RS11960 or ACINNAV78_RS14045 or ACINNAV78_RS17935
   MetaNetX MNXR344

3. acetyl-CoA C-acyltransferase (octanoyl-CoA) (r), EC 2.3.1.16
   Acetyl-CoA + Octanoyl-CoA (n-C8:0CoA) ⇌ 3-Oxodecanoyl-CoA + Coenzyme A  (cytosol)
   Genes: ACINNAV78_RS17935 or ACINNAV78_RS14045 or ACINNAV78_RS11960 or ACINNAV78_RS14000 or ACINNAV78_RS15370
   MetaNetX MNXR345

4. acetyl-CoA C-acyltransferase (decanoyl-CoA) (r), EC 2.3.1.16
   Acetyl-CoA + Decanoyl-CoA (n-C10:0CoA) ⇌ 3-Oxododecanoyl-CoA + Coenzyme A  (cytosol)
   Genes: ACINNAV78_RS17935 or ACINNAV78_RS14045 or ACINNAV78_RS15370 or ACINNAV78_RS14000 or ACINNAV78_RS11960
   MetaNetX MNXR346

5. acetyl-CoA C-acyltransferase (dodecanoyl-CoA) (r), EC 2.3.1.16
   Acetyl-CoA + Dodecanoyl-CoA (n-C12:0CoA) ⇌ 3-Oxotetradecanoyl-CoA + Coenzyme A  (cytosol)
   Genes: ACINNAV78_RS11960 or ACINNAV78_RS14000 or ACINNAV78_RS15370 or ACINNAV78_RS14045 or ACINNAV78_RS17935
   MetaNetX MNXR347

6. acetyl-CoA C-acyltransferase (tetradecanoyl-CoA) (r), EC 2.3.1.16
   Acetyl-CoA + Tetradecanoyl-CoA (n-C14:0CoA) ⇌ 3-oxopalmitoyl-CoA(4-) + Coenzyme A  (cytosol)
   Genes: ACINNAV78_RS14045 or ACINNAV78_RS14000 or ACINNAV78_RS15370 or ACINNAV78_RS11960 or ACINNAV78_RS17935
   MetaNetX MNXR348

7. Acetyl Coenzyme A Acp Transacylase, EC 2.3.1.38
   acyl carrier protein + Acetyl-CoA ⇌ Acetyl-ACP + Coenzyme A  (cytosol)
   Genes: ACINNAV78_RS06490 and unknown gene
   MetaNetX MNXR35617

8. Malonyl Coenzyme A-Acp Transacylase, EC 2.3.1.85
   acyl carrier protein + Malonyl-CoA ⇌ Coenzyme A + Malonyl-[acyl-carrier protein]  (cytosol)
   Genes: ACINNAV78_RS16460 or ACINNAV78_RS23360
   MetaNetX MNXR35619